A KEGG organism pathway
Organism: Gordonia pseudamarae (Prokaryotes > Bacteria > Actinomycetota > Gordonia)
Derived from the reference map by orthology, which does not show that the pathway is active here.

## Reaction sequence 1
(1) Nitrate => Nitrite. Nitrite + Acceptor + H2O <=> Nitrate + Reduced acceptor (R00798, EC 1.7.99.-). Catalysed by nitrate reductase / nitrite oxidoreductase, alpha subunit: GII33_17200; nitrate reductase / nitrite oxidoreductase, beta subunit: narH (GII33_17205); nitrate reductase gamma subunit: narI (GII33_17215). Alternatively: Nitrate + Hydroquinone <=> Nitrite + Quinone + H2O (R09497, EC 1.7.5.1). Catalysed by nitrate reductase / nitrite oxidoreductase, alpha subunit: GII33_17200; nitrate reductase / nitrite oxidoreductase, beta subunit: narH; nitrate reductase gamma subunit: narI.
(2) Nitrite => Ammonia. Ammonia + 3 NAD+ + 2 H2O <=> Nitrite + 3 NADH + 3 H+ (R00787, EC 1.7.1.15, 1.7.1.4). Catalysed by nitrite reductase (NADH) large subunit: nirB (GII33_16585); nitrite reductase (NADH) small subunit: GII33_16580; nitrite reductase [NAD(P)H] small subunit: GII33_17840; nitrite reductase [NAD(P)H] large subunit: GII33_17845.

Name of this pathway: Nitrogen cycle - Gordonia pseudamarae
KEGG pathway gpd01310
Class: Pathway map

This map is essentially the same as map00910 Nitrogen metabolism, but an emphasis here is how chemical compounds are transformed as a biogeochemical cycle and how different microorganisms are involved in specific transformation processes represented by KEGG module M numbers. They include: nitrogen fixation of converting atmospheric nitrogen to ammonia by diazotrophs, such as Rhizobium and Klebsiella, nitrification or oxidation of ammonia to nitrite and nitrate by denitrifying bacteria, such as Nitrosospira, denitrification or reduction of nitrate ultimately to molecular nitrogen by denitrifying bacteria, such as Pseudomonas, dissimilatory nitrate reduction from nitrate to ammonia by many bacteria including Enterobacteria, and annamox or anaerobic ammonium oxidation for conversion of nitrite and ammonium ion directly to molecular nitrogen by certain Planctomycetota. In the nitrogen cycle, eukaryotes are involved only in the energy-consuming assimilatory nitrate reduction. More details of organism groups responsible for each transformation step can be viewed from Taxonomy mapping.

## Modules complete in this genome
Dissimilatory nitrate reduction, nitrate => ammonia (M00530)
